One subsystem of Published model iMB745, a genome-scale metabolic model of Methanosarcina acetivorans C2A: 2 reactions and 3 genes.
The model file names no subsystems; reactions are grouped by the subsystem or pathway that their identifiers have in BiGG, VMH, KEGG or MetaCyc, so a group may be only a fragment of its pathway.

- g6p => mi3p-D in the cytoplasm. 1D-myo-inositol-3-phosphate lyase (isomerizing) (EC 5.5.1.4), encoded by MA_RS00385 or MA_RS11680.
- h2o + mi3p-D => inost + pi in the cytoplasm. 1D-myo-Inositol 3-phosphate phosphohydrolase (EC 3.1.3.25), encoded by MA_RS17455.

Subsystem: Inositol phosphate metabolism